A KEGG organism pathway
Organism: Kocuria rosea (Prokaryotes > Bacteria > Actinomycetota > Kocuria)
Genes are placed on KEGG's reference pathway by orthology. The organism may not use every step.

[Reaction sequence 1]
(1) UMP <=> UDP. ATP + UMP <=> ADP + UDP (R00158, EC 2.7.4.22). Catalysed by uridylate kinase: EQG70_11965.
(2) UDP <=> UTP. ATP + UDP <=> ADP + UTP (R00156, EC 2.7.4.6). Catalysed by nucleoside-diphosphate kinase: EQG70_07995.
(3) UTP => CTP. ATP + UTP + Ammonia <=> ADP + Orthophosphate + CTP (R00571, EC 6.3.4.2). Catalysed by CTP synthase: EQG70_11480. Alternatively: ATP + UTP + L-Glutamine + H2O <=> ADP + Orthophosphate + CTP + L-Glutamate (R00573, EC 6.3.4.2). Catalysed by CTP synthase: EQG70_11480.
(4) CTP <=> CDP. ATP + CDP <=> ADP + CTP (R00570, EC 2.7.4.6). Catalysed by nucleoside-diphosphate kinase: EQG70_07995.

[Reaction sequence 2]
(1) L-Aspartate => Iminoaspartate. L-Aspartate + Oxygen <=> Iminoaspartate + Hydrogen peroxide (R00481, EC 1.4.3.16). Catalysed by L-aspartate oxidase: EQG70_00385.
(2) Iminoaspartate => Quinolinate. Quinolinate + 2 H2O + Orthophosphate <=> Iminoaspartate + Glycerone phosphate (R04292, EC 2.5.1.72). Catalysed by quinolinate synthase: nadA (EQG70_00390).
(3) Quinolinate => Nicotinate D-ribonucleotide. Nicotinate D-ribonucleotide + Diphosphate + CO2 <=> Quinolinate + 5-Phospho-alpha-D-ribose 1-diphosphate (R03348, EC 2.4.2.19). Catalysed by nicotinate-nucleotide pyrophosphorylase (carboxylating): EQG70_00380.
(4) Nicotinate D-ribonucleotide => Deamino-NAD+. ATP + Nicotinate D-ribonucleotide <=> Diphosphate + Deamino-NAD+ (R03005, EC 2.7.7.18). Catalysed by nicotinate-nucleotide adenylyltransferase: EQG70_08060.
(5) Deamino-NAD+ => NAD+. ATP + Deamino-NAD+ + Ammonia <=> AMP + Diphosphate + NAD+ (R00189, EC 6.3.1.5). Catalysed by NAD+ synthase: EQG70_03120.

[Reaction sequence 3]
(1) Pantothenate => D-4'-Phosphopantothenate. ATP + Pantothenate <=> ADP + D-4'-Phosphopantothenate (R03018, EC 2.7.1.33). Catalysed by type I pantothenate kinase: EQG70_05985.
(2) D-4'-Phosphopantothenate => (R)-4'-Phosphopantothenoyl-L-cysteine. CTP + D-4'-Phosphopantothenate + L-Cysteine <=> CMP + Diphosphate + (R)-4'-Phosphopantothenoyl-L-cysteine (R04231, EC 6.3.2.5). Catalysed by phosphopantothenoylcysteine decarboxylase / phosphopantothenate---cysteine ligase: coaBC (EQG70_09450).
(3) (R)-4'-Phosphopantothenoyl-L-cysteine => Pantetheine 4'-phosphate. (R)-4'-Phosphopantothenoyl-L-cysteine <=> Pantetheine 4'-phosphate + CO2 (R03269, EC 4.1.1.36). Catalysed by phosphopantothenoylcysteine decarboxylase / phosphopantothenate---cysteine ligase: coaBC.
(4) Pantetheine 4'-phosphate => Dephospho-CoA. ATP + Pantetheine 4'-phosphate <=> Diphosphate + Dephospho-CoA (R03035, EC 2.7.7.3). Catalysed by pantetheine-phosphate adenylyltransferase: EQG70_07580.
(5) Dephospho-CoA => CoA. ATP + Dephospho-CoA <=> ADP + CoA (R00130, EC 2.7.1.24). Catalysed by dephospho-CoA kinase: EQG70_10700.

[Reaction sequence 4]
(1) IMP => N6-(1,2-Dicarboxyethyl)-AMP. GTP + IMP + L-Aspartate <=> GDP + Orthophosphate + N6-(1,2-Dicarboxyethyl)-AMP (R01135, EC 6.3.4.4). Catalysed by adenylosuccinate synthase: EQG70_03320.
(2) N6-(1,2-Dicarboxyethyl)-AMP => AMP. N6-(1,2-Dicarboxyethyl)-AMP <=> Fumarate + AMP (R01083, EC 4.3.2.2). Catalysed by adenylosuccinate lyase: EQG70_04260.
(3) AMP => ADP. ATP + AMP <=> 2 ADP (R00127, EC 2.7.4.3). Catalysed by adenylate kinase: EQG70_05910.
(4) ADP => ATP. ATP + NDP <=> ADP + Nucleoside triphosphate (R00331, EC 2.7.4.6). Catalysed by nucleoside-diphosphate kinase: EQG70_07995.

[Reaction sequence 5]
(1) Tetrahydrofolate => 5,10-Methylenetetrahydrofolate. 5,10-Methylenetetrahydrofolate + Glycine + H2O <=> Tetrahydrofolate + L-Serine (R00945, EC 2.1.2.1). Catalysed by glycine hydroxymethyltransferase: EQG70_13340, EQG70_16530.
(2) 5,10-Methylenetetrahydrofolate <=> 5,10-Methenyltetrahydrofolate. 5,10-Methylenetetrahydrofolate + NADP+ <=> 5,10-Methenyltetrahydrofolate + NADPH (R01220, EC 1.5.1.5). Catalysed by methylenetetrahydrofolate dehydrogenase (NADP+) / methenyltetrahydrofolate cyclohydrolase: EQG70_13335.
(3) 5,10-Methenyltetrahydrofolate <=> 10-Formyltetrahydrofolate. 5,10-Methenyltetrahydrofolate + H2O <=> 10-Formyltetrahydrofolate + H+ (R01655, EC 3.5.4.9). Catalysed by methylenetetrahydrofolate dehydrogenase (NADP+) / methenyltetrahydrofolate cyclohydrolase: EQG70_13335; methenyltetrahydrofolate cyclohydrolase: EQG70_04200.
(4) 10-Formyltetrahydrofolate => Tetrahydrofolate. Tetrahydrofolate + Formate + ATP <=> ADP + Orthophosphate + 10-Formyltetrahydrofolate (R00943, EC 6.3.4.3). Catalysed by formate--tetrahydrofolate ligase: EQG70_10540.

[Reaction sequence 6]
(1) Octanoyl-[acp] => [Lipoyl-carrier protein E2]-N6-octanoyl-L-lysine. Octanoyl-[acp] + Lipoyl-carrier protein E2 <=> [Lipoyl-carrier protein E2]-N6-octanoyl-L-lysine + Acyl-carrier protein (R12427, EC 2.3.1.181). Catalysed by lipoyl(octanoyl) transferase: lipB (EQG70_11110).
(2) [Lipoyl-carrier protein E2]-N6-octanoyl-L-lysine => Enzyme N6-(dihydrolipoyl)lysine. [Lipoyl-carrier protein E2]-N6-octanoyl-L-lysine + [Fe-S] cluster scaffold protein carrying a [4Fe-4S]2+ cluster + 2 S-Adenosyl-L-methionine + 2 Reduced [2Fe-2S] ferredoxin + 8 H+ <=> Enzyme N6-(dihydrolipoyl)lysine + [Fe-S] cluster scaffold protein + 2 Hydrogen sulfide + 4 Fe2+ + 2 L-Methionine + 2 5'-Deoxyadenosine + 2 Oxidized [2Fe-2S] ferredoxin (R12423, EC 2.8.1.8). Catalysed by lipoyl synthase: lipA (EQG70_11115).
(3) From the substrate of step 1: Octanoyl-[acp] => [Glycine cleavage system H]-N6-octanoyl-L-lysine. Octanoyl-[acp] + Glycine cleavage system H <=> [Glycine cleavage system H]-N6-octanoyl-L-lysine + Acyl-carrier protein (R12428, EC 2.3.1.181). Catalysed by lipoyl(octanoyl) transferase: lipB.
(4) [Glycine cleavage system H]-N6-octanoyl-L-lysine => Dihydrolipoylprotein. [Glycine cleavage system H]-N6-octanoyl-L-lysine + [Fe-S] cluster scaffold protein carrying a [4Fe-4S]2+ cluster + 2 S-Adenosyl-L-methionine + 2 Reduced [2Fe-2S] ferredoxin + 8 H+ <=> Dihydrolipoylprotein + [Fe-S] cluster scaffold protein + 2 Hydrogen sulfide + 4 Fe2+ + 2 L-Methionine + 2 5'-Deoxyadenosine + 2 Oxidized [2Fe-2S] ferredoxin (R12424, EC 2.8.1.8). Catalysed by lipoyl synthase: lipA.

[Reaction sequence 7 (genes listed for only part of it)]
(1) L-Glutamate => L-Glutamyl-tRNA(Glu). tRNA(Glu) + L-Glutamate + ATP <=> L-Glutamyl-tRNA(Glu) + Diphosphate + AMP (R05578, EC 6.1.1.17). Catalysed by glutamyl-tRNA synthetase: EQG70_05335, EQG70_07385.
(2) L-Glutamyl-tRNA(Glu) => (S)-4-Amino-5-oxopentanoate. L-Glutamyl-tRNA(Glu) + NADPH + H+ <=> (S)-4-Amino-5-oxopentanoate + tRNA(Glu) + NADP+ (R04109, EC 1.2.1.70). Catalysed by glutamyl-tRNA reductase: EQG70_06530.
(3) (S)-4-Amino-5-oxopentanoate => 5-Aminolevulinate. 5-Aminolevulinate <=> (S)-4-Amino-5-oxopentanoate (R02272, EC 5.4.3.8). Catalysed by glutamate-1-semialdehyde 2,1-aminomutase: hemL (EQG70_06565).
(4) 5-Aminolevulinate => Porphobilinogen. 2 5-Aminolevulinate <=> Porphobilinogen + 2 H2O (R00036, EC 4.2.1.24). Catalysed by porphobilinogen synthase: hemB (EQG70_06560).
(5) Porphobilinogen => Hydroxymethylbilane. 4 Porphobilinogen + H2O <=> Hydroxymethylbilane + 4 Ammonia (R00084, EC 2.5.1.61). Catalysed by hydroxymethylbilane synthase: EQG70_06555.
(6) Hydroxymethylbilane => Uroporphyrinogen III. Hydroxymethylbilane <=> Uroporphyrinogen III + H2O (R03165, EC 4.2.1.75). Catalysed by uroporphyrinogen-III synthase: EQG70_12370, EQG70_12425.
(7) Uroporphyrinogen III => Coproporphyrinogen III. Uroporphyrinogen III <=> Coproporphyrinogen III + 4 CO2 (R03197, EC 4.1.1.37). Catalysed by uroporphyrinogen decarboxylase: hemE (EQG70_06535).
(8) Coproporphyrinogen III => Protoporphyrinogen IX. Reaction R03220 or R06895. No gene is listed for this step.
(9) Protoporphyrinogen IX => Protoporphyrin. Protoporphyrinogen IX + 3 Oxygen <=> Protoporphyrin + 3 Hydrogen peroxide (R03222, EC 1.3.3.4). Catalysed by protoporphyrinogen/coproporphyrinogen III oxidase: EQG70_02115, hemG (EQG70_06540). Alternatively: Protoporphyrinogen IX + 3 Quinone <=> Protoporphyrin + 3 Hydroquinone (R09489, EC 1.3.5.3). Catalysed by menaquinone-dependent protoporphyrinogen oxidase: EQG70_09935.
(10) Protoporphyrin => Heme. Protoporphyrin + Fe2+ <=> Heme + 2 H+ (R00310, EC 4.98.1.1). Catalysed by protoporphyrin/coproporphyrin ferrochelatase: EQG70_06550.

[Reaction sequence 8 (genes listed for only part of it)]
(1) GTP => 2,5-Diamino-6-(5-phospho-D-ribosylamino)pyrimidin-4(3H)-one. GTP + 4 H2O <=> Formate + 2,5-Diamino-6-(5-phospho-D-ribosylamino)pyrimidin-4(3H)-one + 2 Orthophosphate (R00425, EC 3.5.4.25). Catalysed by GTP cyclohydrolase II: EQG70_10840.
(2) 2,5-Diamino-6-(5-phospho-D-ribosylamino)pyrimidin-4(3H)-one => 5-Amino-6-(5'-phosphoribosylamino)uracil. 2,5-Diamino-6-(5-phospho-D-ribosylamino)pyrimidin-4(3H)-one + H2O <=> 5-Amino-6-(5'-phosphoribosylamino)uracil + Ammonia (R03459, EC 3.5.4.26). Catalysed by diaminohydroxyphosphoribosylaminopyrimidine deaminase / 5-amino-6-(5-phosphoribosylamino)uracil reductase: ribD (EQG70_10855), EQG70_15625.
(3) 5-Amino-6-(5'-phosphoribosylamino)uracil => 5-Amino-6-(5'-phospho-D-ribitylamino)uracil. 5-Amino-6-(5'-phospho-D-ribitylamino)uracil + NADP+ <=> 5-Amino-6-(5'-phosphoribosylamino)uracil + NADPH + H+ (R03458, EC 1.1.1.193). Catalysed by diaminohydroxyphosphoribosylaminopyrimidine deaminase / 5-amino-6-(5-phosphoribosylamino)uracil reductase: ribD, EQG70_15625.
(4) 5-Amino-6-(5'-phospho-D-ribitylamino)uracil => 5-Amino-6-(1-D-ribitylamino)uracil. Reaction R07280. No gene is listed for this step.
(5) New starting compound: D-Ribulose 5-phosphate => L-3,4-Dihydroxybutan-2-one 4-phosphate. D-Ribulose 5-phosphate <=> L-3,4-Dihydroxybutan-2-one 4-phosphate + Formate (R07281, EC 4.1.99.12). Catalysed by 3,4-dihydroxy 2-butanone 4-phosphate synthase: ribB (EQG70_10845).
(6) 5-Amino-6-(1-D-ribitylamino)uracil + L-3,4-Dihydroxybutan-2-one 4-phosphate => 6,7-Dimethyl-8-(D-ribityl)lumazine. 5-Amino-6-(1-D-ribitylamino)uracil + L-3,4-Dihydroxybutan-2-one 4-phosphate <=> 6,7-Dimethyl-8-(D-ribityl)lumazine + 2 H2O + Orthophosphate (R04457, EC 2.5.1.78). Catalysed by 6,7-dimethyl-8-ribityllumazine synthase: EQG70_10835.
(7) 6,7-Dimethyl-8-(D-ribityl)lumazine => Riboflavin. 2 6,7-Dimethyl-8-(D-ribityl)lumazine <=> Riboflavin + 5-Amino-6-(1-D-ribitylamino)uracil (R00066, EC 2.5.1.9). Catalysed by riboflavin synthase: EQG70_10850.
(8) Riboflavin => FMN. ATP + Riboflavin <=> ADP + FMN (R00549, EC 2.7.1.26). Catalysed by riboflavin kinase / FMN adenylyltransferase: EQG70_11835.
(9) FMN => FAD. ATP + FMN <=> Diphosphate + FAD (R00161, EC 2.7.7.2). Catalysed by riboflavin kinase / FMN adenylyltransferase: EQG70_11835.

[Reaction sequence 9 (genes listed for only part of it)]
(1) L-Glutamyl-tRNA(Glu) => (S)-4-Amino-5-oxopentanoate. Reaction R04109 (EQG70_06530), as in step 2 of reaction sequence 7.
(2) (S)-4-Amino-5-oxopentanoate => 5-Aminolevulinate. Reaction R02272 (hemL), as in step 3 of reaction sequence 7.
(3) 5-Aminolevulinate => Porphobilinogen. Reaction R00036 (hemB), as in step 4 of reaction sequence 7.
(4) Porphobilinogen => Hydroxymethylbilane. Reaction R00084 (EQG70_06555), as in step 5 of reaction sequence 7.
(5) Hydroxymethylbilane => Uroporphyrinogen III. Reaction R03165 (EQG70_12370, EQG70_12425), as in step 6 of reaction sequence 7.
(6) Uroporphyrinogen III => Coproporphyrinogen III. Reaction R03197 (hemE), as in step 7 of reaction sequence 7.
(7) Coproporphyrinogen III => Coproporphyrin III. Coproporphyrinogen III + 3 Oxygen <=> Coproporphyrin III + 3 Hydrogen peroxide (R04178, EC 1.3.3.15). Catalysed by protoporphyrinogen/coproporphyrinogen III oxidase: EQG70_02115, hemG.
(8) Coproporphyrin III => Fe-coproporphyrin III. Fe-coproporphyrin III + 2 H+ <=> Coproporphyrin III + Fe2+ (R11329, EC 4.99.1.9). Catalysed by protoporphyrin/coproporphyrin ferrochelatase: EQG70_06550.
(9) Fe-coproporphyrin III => Heme. Reaction R11522. No gene is listed for this step.

[Reaction sequence 10 (genes listed for only part of it)]
(1) Chorismate <=> Isochorismate (R01717, EC 5.4.4.2). Catalysed by menaquinone-specific isochorismate synthase: EQG70_05390.
(2) Isochorismate => 2-Succinyl-5-enolpyruvyl-6-hydroxy-3-cyclohexene-1-carboxylate. Isochorismate + 2-Oxoglutarate <=> 2-Succinyl-5-enolpyruvyl-6-hydroxy-3-cyclohexene-1-carboxylate + CO2 (R08165, EC 2.2.1.9). Catalysed by 2-succinyl-5-enolpyruvyl-6-hydroxy-3-cyclohexene-1-carboxylate synthase: menD (EQG70_05365).
(3) 2-Succinyl-5-enolpyruvyl-6-hydroxy-3-cyclohexene-1-carboxylate => (1R,6R)-6-Hydroxy-2-succinylcyclohexa-2,4-diene-1-carboxylate. Reaction R08166. No gene is listed for this step.
(4) (1R,6R)-6-Hydroxy-2-succinylcyclohexa-2,4-diene-1-carboxylate => 2-Succinylbenzoate. 2-Succinylbenzoate + H2O <=> (1R,6R)-6-Hydroxy-2-succinylcyclohexa-2,4-diene-1-carboxylate (R04031, EC 4.2.1.113). Catalysed by o-succinylbenzoate synthase: EQG70_05350.
(5) 2-Succinylbenzoate => 2-Succinylbenzoyl-CoA. ATP + 2-Succinylbenzoate + CoA <=> AMP + Diphosphate + 2-Succinylbenzoyl-CoA (R04030, EC 6.2.1.26). Catalysed by o-succinylbenzoate---CoA ligase: EQG70_05265.
(6) 2-Succinylbenzoyl-CoA => 1,4-Dihydroxy-2-naphthoyl-CoA. 2-Succinylbenzoyl-CoA <=> 1,4-Dihydroxy-2-naphthoyl-CoA + H2O (R07263, EC 4.1.3.36). Catalysed by naphthoate synthase: EQG70_05270.
(7) 1,4-Dihydroxy-2-naphthoyl-CoA => 1,4-Dihydroxy-2-naphthoate. Reaction R07262. No gene is listed for this step.
(8) 1,4-Dihydroxy-2-naphthoate + all-trans-Polyprenyl diphosphate => Demethylmenaquinol. all-trans-Polyprenyl diphosphate + 1,4-Dihydroxy-2-naphthoate <=> Demethylmenaquinol + Diphosphate + CO2 (R10757, EC 2.5.1.74). Catalysed by 1,4-dihydroxy-2-naphthoate polyprenyltransferase: EQG70_05260.
(9) Demethylmenaquinol => Menaquinol. Demethylmenaquinol + S-Adenosyl-L-methionine <=> Menaquinol + S-Adenosyl-L-homocysteine (R09736, EC 2.1.1.163). Catalysed by demethylmenaquinone methyltransferase / 2-methoxy-6-polyprenyl-1,4-benzoquinol methylase: EQG70_05395.

[Reaction sequence 11]
(1) L-Glutamine => Carbamoyl phosphate. 2 ATP + L-Glutamine + HCO3- + H2O <=> 2 ADP + Orthophosphate + L-Glutamate + Carbamoyl phosphate (R00575, EC 6.3.5.5). Catalysed by carbamoyl-phosphate synthase large subunit: EQG70_09425; carbamoyl-phosphate synthase small subunit: EQG70_09420.
(2) Carbamoyl phosphate => N-Carbamoyl-L-aspartate. Carbamoyl phosphate + L-Aspartate <=> Orthophosphate + N-Carbamoyl-L-aspartate (R01397, EC 2.1.3.2). Catalysed by aspartate carbamoyltransferase catalytic subunit: EQG70_09405.
(3) N-Carbamoyl-L-aspartate => (S)-Dihydroorotate. (S)-Dihydroorotate + H2O <=> N-Carbamoyl-L-aspartate (R01993, EC 3.5.2.3). Catalysed by dihydroorotase: EQG70_09410.
(4) (S)-Dihydroorotate => Orotate. (S)-Dihydroorotate + Quinone <=> Orotate + Hydroquinone (R01868, EC 1.3.5.2). Catalysed by dihydroorotate dehydrogenase: EQG70_09610.
(5) Orotate + 5-Phospho-alpha-D-ribose 1-diphosphate => Orotidine 5'-phosphate. Orotidine 5'-phosphate + Diphosphate <=> Orotate + 5-Phospho-alpha-D-ribose 1-diphosphate (R01870, EC 2.4.2.10). Catalysed by orotate phosphoribosyltransferase: EQG70_03170.
(6) Orotidine 5'-phosphate => UMP. Orotidine 5'-phosphate <=> UMP + CO2 (R00965, EC 4.1.1.23). Catalysed by orotidine-5'-phosphate decarboxylase: pyrF (EQG70_09430).

[Reaction sequence 12 (genes listed for only part of it)]
(1) Sulfur-carrier protein => Adenylyl-[sulfur-carrier protein]. Reaction R07459. No gene is listed for this step.
(2) Adenylyl-[sulfur-carrier protein] => Thiocarboxy-[sulfur-carrier protein]. Reaction R07461. No gene is listed for this step.
(3) New starting compound: Glycine => Iminoglycine. Glycine + Oxygen <=> Iminoglycine + Hydrogen peroxide (R07463, EC 1.4.3.19). Catalysed by glycine oxidase: EQG70_01145.
(4) 1-Deoxy-D-xylulose 5-phosphate + Iminoglycine + Thiocarboxy-[sulfur-carrier protein] => 2-[(2R,5Z)-2-Carboxy-4-methylthiazol-5(2H)-ylidene]ethyl phosphate. 1-Deoxy-D-xylulose 5-phosphate + Iminoglycine + Thiocarboxy-[sulfur-carrier protein] <=> 2-[(2R,5Z)-2-Carboxy-4-methylthiazol-5(2H)-ylidene]ethyl phosphate + Sulfur-carrier protein + 2 H2O (R10247, EC 2.8.1.10). Catalysed by thiazole synthase: EQG70_01155.
(5) 2-[(2R,5Z)-2-Carboxy-4-methylthiazol-5(2H)-ylidene]ethyl phosphate => 2-(2-Carboxy-4-methylthiazol-5-yl)ethyl phosphate. Reaction R09977. No gene is listed for this step.
(6) New starting compound: Aminoimidazole ribotide => 4-Amino-2-methyl-5-(phosphooxymethyl)pyrimidine. Reaction R03472. No gene is listed for this step.
(7) 4-Amino-2-methyl-5-(phosphooxymethyl)pyrimidine => 4-Amino-5-hydroxymethyl-2-methylpyrimidine diphosphate. ATP + 4-Amino-2-methyl-5-(phosphooxymethyl)pyrimidine <=> ADP + 4-Amino-5-hydroxymethyl-2-methylpyrimidine diphosphate (R04509, EC 2.7.4.7). Catalysed by hydroxymethylpyrimidine/phosphomethylpyrimidine kinase: EQG70_08025.
(8) 4-Amino-5-hydroxymethyl-2-methylpyrimidine diphosphate + 2-(2-Carboxy-4-methylthiazol-5-yl)ethyl phosphate => Thiamin monophosphate. 4-Amino-5-hydroxymethyl-2-methylpyrimidine diphosphate + 2-(2-Carboxy-4-methylthiazol-5-yl)ethyl phosphate <=> Thiamin monophosphate + Diphosphate + CO2 (R10712, EC 2.5.1.3). Catalysed by thiamine-phosphate pyrophosphorylase: EQG70_01140, thiE (EQG70_08020).
(9) Thiamin monophosphate => Thiamin diphosphate. ATP + Thiamin monophosphate <=> ADP + Thiamin diphosphate (R00617, EC 2.7.4.16). Catalysed by thiamine-monophosphate kinase: thiL (EQG70_07545).

[Reaction sequence 13 (genes listed for only part of it)]
(1) L-Valine <=> 3-Methyl-2-oxobutanoic acid. L-Valine + 2-Oxoglutarate <=> 3-Methyl-2-oxobutanoic acid + L-Glutamate (R01214, EC 2.6.1.42). Catalysed by branched-chain amino acid aminotransferase: EQG70_07375.
(2) 3-Methyl-2-oxobutanoic acid => 2-Dehydropantoate. 5,10-Methylenetetrahydrofolate + 3-Methyl-2-oxobutanoic acid + H2O <=> Tetrahydrofolate + 2-Dehydropantoate (R01226, EC 2.1.2.11). Catalysed by 3-methyl-2-oxobutanoate hydroxymethyltransferase: panB (EQG70_11145).
(3) 2-Dehydropantoate => (R)-Pantoate. Reaction R02472. No gene is listed for this step.
(4) New starting compound: L-Aspartate => beta-Alanine. L-Aspartate <=> beta-Alanine + CO2 (R00489, EC 4.1.1.11). Catalysed by aspartate 1-decarboxylase: EQG70_04505.
(5) (R)-Pantoate + beta-Alanine => Pantothenate. ATP + (R)-Pantoate + beta-Alanine <=> AMP + Diphosphate + Pantothenate (R02473, EC 6.3.2.1). Catalysed by pantoate--beta-alanine ligase: EQG70_14310.

[Reaction sequence 14 (genes listed for only part of it)]
(1) GTP => (8S)-3',8-Cyclo-7,8-dihydroguanosine 5'-triphosphate. GTP + S-Adenosyl-L-methionine + Reduced acceptor <=> (8S)-3',8-Cyclo-7,8-dihydroguanosine 5'-triphosphate + 5'-Deoxyadenosine + L-Methionine + Acceptor (R09394, EC 4.1.99.22). Catalysed by GTP 3',8-cyclase: moaA (EQG70_02005), moaA (EQG70_14850), moaA (EQG70_15755).
(2) (8S)-3',8-Cyclo-7,8-dihydroguanosine 5'-triphosphate => Precursor Z. (8S)-3',8-Cyclo-7,8-dihydroguanosine 5'-triphosphate + H2O <=> Precursor Z + Diphosphate (R11372, EC 4.6.1.17). Catalysed by cyclic pyranopterin monophosphate synthase: moaC (EQG70_14790).
(3) Precursor Z => Molybdopterin. Precursor Z + 2 Thiocarboxy-[sulfur-carrier protein] <=> Molybdopterin + 2 Sulfur-carrier protein (R09395, EC 2.8.1.12). Catalysed by molybdopterin synthase catalytic subunit: EQG70_14780.
(4) Molybdopterin => Adenylated molybdopterin. Reaction R09726. No gene is listed for this step.
(5) Adenylated molybdopterin => Molybdoenzyme molybdenum cofactor. Adenylated molybdopterin + Molybdate <=> Molybdoenzyme molybdenum cofactor + AMP + H2O (R09735, EC 2.10.1.1). Catalysed by molybdopterin molybdotransferase: EQG70_14840, EQG70_14870.

[Further reactions]
  Uroporphyrinogen III => Precorrin 2. 2 S-Adenosyl-L-methionine + Uroporphyrinogen III <=> 2 S-Adenosyl-L-homocysteine + Precorrin 2 (R03194, EC 2.1.1.107). Catalysed by uroporphyrin-III C-methyltransferase: cobA (EQG70_12420).
  Malonyl-[acp] methyl ester => 3-Ketoglutaryl-[acp] methyl ester. Malonyl-[acp] methyl ester + Malonyl-[acyl-carrier protein] <=> 3-Ketoglutaryl-[acp] methyl ester + CO2 + Acyl-carrier protein (R10115, EC 2.3.1.179). Catalysed by 3-oxoacyl-[acyl-carrier-protein] synthase II: EQG70_07760.
  3-Ketoglutaryl-[acp] methyl ester => 3-Hydroxyglutaryl-[acp] methyl ester. 3-Ketoglutaryl-[acp] methyl ester + NADPH + H+ <=> 3-Hydroxyglutaryl-[acp] methyl ester + NADP+ (R10116, EC 1.1.1.100). Catalysed by 3-oxoacyl-[acyl-carrier protein] reductase: EQG70_10275, EQG70_10280, EQG70_12180, EQG70_16940, EQG70_16945.
  Glutaryl-[acp] methyl ester => 3-Ketopimeloyl-[acp] methyl ester. Glutaryl-[acp] methyl ester + Malonyl-[acyl-carrier protein] <=> 3-Ketopimeloyl-[acp] methyl ester + CO2 + Acyl-carrier protein (R10119, EC 2.3.1.179). Catalysed by 3-oxoacyl-[acyl-carrier-protein] synthase II: EQG70_07760.
  3-Ketopimeloyl-[acp] methyl ester => 3-Hydroxypimeloyl-[acp] methyl ester. 3-Ketopimeloyl-[acp] methyl ester + NADPH + H+ <=> 3-Hydroxypimeloyl-[acp] methyl ester + NADP+ (R10120, EC 1.1.1.100). Catalysed by 3-oxoacyl-[acyl-carrier protein] reductase: EQG70_10275, EQG70_10280, EQG70_12180, EQG70_16940, EQG70_16945.
  2-Methoxy-6-all-trans-polyprenyl-1,4-benzoquinol => 5-Methoxy-2-methyl-3-(all-trans-polyprenyl)benzene-1,4-diol. S-Adenosyl-L-methionine + 2-Methoxy-6-all-trans-polyprenyl-1,4-benzoquinol <=> S-Adenosyl-L-homocysteine + 5-Methoxy-2-methyl-3-(all-trans-polyprenyl)benzene-1,4-diol (R09737, EC 2.1.1.201). Catalysed by demethylmenaquinone methyltransferase / 2-methoxy-6-polyprenyl-1,4-benzoquinol methylase: EQG70_05395.
  D-Fructose 6-phosphate => D-Mannose 6-phosphate. D-Mannose 6-phosphate <=> D-Fructose 6-phosphate (R00772, EC 5.3.1.8). Catalysed by mannose-6-phosphate isomerase: manA (EQG70_03965).
  7,8-Dihydroneopterin => 6-(Hydroxymethyl)-7,8-dihydropterin. 7,8-Dihydroneopterin <=> Glycolaldehyde + 6-(Hydroxymethyl)-7,8-dihydropterin (R03504, EC 4.1.2.25). Catalysed by 7,8-dihydroneopterin aldolase/epimerase/oxygenase: folB (EQG70_14340).
  6-(Hydroxymethyl)-7,8-dihydropterin => Dihydropteroate. 6-(Hydroxymethyl)-7,8-dihydropterin + 4-Aminobenzoate <=> Dihydropteroate + H2O (R03066, EC 2.5.1.15). Catalysed by dihydropteroate synthase: folP (EQG70_14345).
  6-Hydroxymethyl-7,8-dihydropterin diphosphate => Dihydropteroate. 6-Hydroxymethyl-7,8-dihydropterin diphosphate + 4-Aminobenzoate <=> Diphosphate + Dihydropteroate (R03067, EC 2.5.1.15). Catalysed by dihydropteroate synthase: folP.
  Dihydropteroate => Dihydrofolate. ATP + Dihydropteroate + L-Glutamate <=> ADP + Orthophosphate + Dihydrofolate (R02237, EC 6.3.2.12, 6.3.2.17). Catalysed by dihydrofolate synthase / folylpolyglutamate synthase: EQG70_07985.
  Dihydrofolate <=> Tetrahydrofolate. Tetrahydrofolate + NAD+ <=> Dihydrofolate + NADH + H+ (R00936, EC 1.5.1.3). Catalysed by dihydrofolate reductase: EQG70_05605.
  Dihydrofolate <=> Tetrahydrofolate. Tetrahydrofolate + NADP+ <=> Dihydrofolate + NADPH + H+ (R00939, EC 1.5.1.3). Catalysed by dihydrofolate reductase: EQG70_05605.
  D-Glucose 1-phosphate => UDP-glucose. UTP + D-Glucose 1-phosphate <=> Diphosphate + UDP-glucose (R00289, EC 2.7.7.9). Catalysed by UTP--glucose-1-phosphate uridylyltransferase: galU (EQG70_06190).
  UDP-glucose => UDP-glucuronate. UDP-glucose + H2O + 2 NAD+ <=> UDP-glucuronate + 2 NADH + 2 H+ (R00286, EC 1.1.1.22). Catalysed by UDPglucose 6-dehydrogenase: EQG70_07565.
  2-Oxo-3-hydroxy-4-phosphobutanoate <=> O-Phospho-4-hydroxy-L-threonine. O-Phospho-4-hydroxy-L-threonine + 2-Oxoglutarate <=> 2-Oxo-3-hydroxy-4-phosphobutanoate + L-Glutamate (R05085, EC 2.6.1.52). Catalysed by phosphoserine aminotransferase: EQG70_13660.
  3-Aminopropanal => beta-Alanine. 3-Aminopropanal + NAD+ + H2O <=> beta-Alanine + NADH + H+ (R00904, EC 1.2.1.3). Catalysed by aldehyde dehydrogenase (NAD+): EQG70_08090.
  Dihydrolipoylprotein => Enzyme N6-(dihydrolipoyl)lysine. Dihydrolipoylprotein + Lipoyl-carrier protein E2 <=> Glycine cleavage system H + Enzyme N6-(dihydrolipoyl)lysine (R12432, EC 2.3.1.204). Catalysed by lipoyl-[GcvH]:protein N-lipoyltransferase: EQG70_08225.
  D-Ribose 5-phosphate + D-Glyceraldehyde 3-phosphate + L-Glutamine => Pyridoxal phosphate. D-Ribose 5-phosphate + D-Glyceraldehyde 3-phosphate + L-Glutamine <=> Pyridoxal phosphate + L-Glutamate + 3 H2O + Orthophosphate (R10089, EC 4.3.3.6). Catalysed by pyridoxal 5'-phosphate synthase pdxS subunit: pdxS (EQG70_02665); pyridoxal 5'-phosphate synthase pdxT subunit: pdxT (EQG70_02660).
  Chorismate => 4-Amino-4-deoxychorismate. Chorismate + L-Glutamine <=> 4-Amino-4-deoxychorismate + L-Glutamate (R01716, EC 2.6.1.85). Catalysed by para-aminobenzoate synthetase component II: EQG70_15095; para-aminobenzoate synthetase / 4-amino-4-deoxychorismate lyase: EQG70_16150.
  4-Amino-4-deoxychorismate => 4-Aminobenzoate. 4-Amino-4-deoxychorismate <=> 4-Aminobenzoate + Pyruvate (R05553, EC 4.1.3.38). Catalysed by 4-amino-4-deoxychorismate lyase: EQG70_04575; para-aminobenzoate synthetase / 4-amino-4-deoxychorismate lyase: EQG70_16150.
  Phylloquinone => Phylloquinol. Phylloquinone + NADH + H+ <=> Phylloquinol + NAD+ (R03816, EC 1.6.5.2). Catalysed by NAD(P)H dehydrogenase (quinone): EQG70_10565.
  Heme => Heme O. Heme + H2O + trans,trans-Farnesyl diphosphate <=> Heme O + Diphosphate (R07411, EC 2.5.1.141). Catalysed by heme o synthase: EQG70_10410.
  Heme O => Heme A. Heme O + H2O + 2 Acceptor <=> Heme A + 2 Reduced acceptor (R07412, EC 1.17.99.9). Catalysed by heme a synthase: EQG70_10400.
  GTP => 7,8-Dihydroneopterin 3'-triphosphate. GTP + H2O <=> 7,8-Dihydroneopterin 3'-triphosphate + Formate (R00424, EC 3.5.4.16). Catalysed by GTP cyclohydrolase IA: folE (EQG70_14350).
  7,8-Dihydroneopterin 3'-triphosphate => 6-Pyruvoyltetrahydropterin. 7,8-Dihydroneopterin 3'-triphosphate <=> 6-Pyruvoyltetrahydropterin + Triphosphate (R04286, EC 4.2.3.12). Catalysed by 6-pyruvoyltetrahydropterin/6-carboxytetrahydropterin synthase: EQG70_15780.
  4-Methyl-5-(2-phosphooxyethyl)thiazole + 4-Amino-5-hydroxymethyl-2-methylpyrimidine diphosphate => Thiamin monophosphate. 4-Amino-5-hydroxymethyl-2-methylpyrimidine diphosphate + 4-Methyl-5-(2-phosphooxyethyl)thiazole <=> Diphosphate + Thiamin monophosphate (R03223, EC 2.5.1.3). Catalysed by thiamine-phosphate pyrophosphorylase: EQG70_01140, thiE.
  Menaquinone => Menaquinol. Menaquinone + H+ + NADH <=> Menaquinol + NAD+ (R02964, EC 1.6.5.2). Catalysed by NAD(P)H dehydrogenase (quinone): EQG70_10565.
  NAD+ => NADP+. ATP + NAD+ <=> ADP + NADP+ (R00104, EC 2.7.1.23). Catalysed by NAD+ kinase: EQG70_11490.
  Dihydrofolate <=> Folate. Dihydrofolate + NAD+ <=> Folate + NADH + H+ (R02235, EC 1.5.1.3). Catalysed by dihydrofolate reductase: EQG70_05605.
  Folate => Tetrahydrofolate. Tetrahydrofolate + 2 NAD+ <=> Folate + 2 NADH + 2 H+ (R00937, EC 1.5.1.3). Catalysed by dihydrofolate reductase: EQG70_05605.
  Tetrahydrofolate <=> THF-L-glutamate. ATP + Tetrahydrofolate + L-Glutamate <=> ADP + Orthophosphate + THF-L-glutamate (R00942, EC 6.3.2.17). Catalysed by dihydrofolate synthase / folylpolyglutamate synthase: EQG70_07985.
  Folate => Tetrahydrofolate. Tetrahydrofolate + 2 NADP+ <=> Folate + 2 NADPH + 2 H+ (R00940, EC 1.5.1.3). Catalysed by dihydrofolate reductase: EQG70_05605.
  Dihydrofolate <=> Folate. Dihydrofolate + NADP+ <=> Folate + NADPH + H+ (R02236, EC 1.5.1.3). Catalysed by dihydrofolate reductase: EQG70_05605.
  4-Amino-5-hydroxymethyl-2-methylpyrimidine => 4-Amino-2-methyl-5-(phosphooxymethyl)pyrimidine. ATP + 4-Amino-5-hydroxymethyl-2-methylpyrimidine <=> ADP + 4-Amino-2-methyl-5-(phosphooxymethyl)pyrimidine (R03471, EC 2.7.1.49). Catalysed by hydroxymethylpyrimidine/phosphomethylpyrimidine kinase: EQG70_08025.
  5-(2-Hydroxyethyl)-4-methylthiazole => 4-Methyl-5-(2-phosphooxyethyl)thiazole. ATP + 5-(2-Hydroxyethyl)-4-methylthiazole <=> ADP + 4-Methyl-5-(2-phosphooxyethyl)thiazole (R04448, EC 2.7.1.50). Catalysed by hydroxyethylthiazole kinase: EQG70_08015.
  Enzyme N6-(dihydrolipoyl)lysine <=> Enzyme N6-(lipoyl)lysine. Enzyme N6-(dihydrolipoyl)lysine + NAD+ <=> Enzyme N6-(lipoyl)lysine + NADH + H+ (R07618, EC 1.8.1.4). Catalysed by dihydrolipoyl dehydrogenase: lpdA (EQG70_11090).
  Pyridoxal <=> Pyridoxal phosphate. ATP + Pyridoxal <=> ADP + Pyridoxal phosphate (R00174, EC 2.7.1.35). Catalysed by pyridoxine kinase: EQG70_03745.
  L-Methionine => S-Adenosyl-L-methionine. Orthophosphate + Diphosphate + S-Adenosyl-L-methionine <=> ATP + L-Methionine + H2O (R00177, EC 2.5.1.6). Catalysed by S-adenosylmethionine synthetase: EQG70_09455.
  Nicotinamide => Nicotinate. Nicotinamide + H2O <=> Nicotinate + Ammonia (R01268, EC 3.5.1.19). Catalysed by nicotinamidase/pyrazinamidase: EQG70_07215.
  Nicotinate => Nicotinate D-ribonucleotide. Nicotinate D-ribonucleotide + Diphosphate + ADP + Orthophosphate <=> Nicotinate + 5-Phospho-alpha-D-ribose 1-diphosphate + ATP + H2O + H+ (R01724, EC 6.3.4.21). Catalysed by nicotinate phosphoribosyltransferase: EQG70_07220.
  Pyridoxine <=> Pyridoxine phosphate. ATP + Pyridoxine <=> ADP + Pyridoxine phosphate (R01909, EC 2.7.1.35). Catalysed by pyridoxine kinase: EQG70_03745.
  L-Cysteine => [Enzyme]-S-sulfanylcysteine. [Enzyme]-cysteine + L-Cysteine <=> [Enzyme]-S-sulfanylcysteine + L-Alanine (R07460, EC 2.8.1.7). Catalysed by cysteine desulfurase: EQG70_00375, EQG70_06650.
  Octanoic acid => [Lipoyl-carrier protein E2]-N6-octanoyl-L-lysine. ATP + Octanoic acid + Lipoyl-carrier protein E2 <=> [Lipoyl-carrier protein E2]-N6-octanoyl-L-lysine + AMP + Diphosphate (R12429, EC 6.3.1.20). Catalysed by lipoate---protein ligase: EQG70_10175.
  7,8-Dihydrobiopterin => Tetrahydrobiopterin. Tetrahydrobiopterin + NADP+ <=> 7,8-Dihydrobiopterin + NADPH + H+ (R11765, EC 1.5.1.3). Catalysed by dihydrofolate reductase: EQG70_05605.
  THF-polyglutamate <=> THF-polyglutamate. ATP + THF-polyglutamate(n) + L-Glutamate <=> ADP + Orthophosphate + THF-polyglutamate(n+1) (R04241, EC 6.3.2.17). Catalysed by dihydrofolate synthase / folylpolyglutamate synthase: EQG70_07985.

[Other genes on the map]
  folK (EQG70_14335): 2-amino-4-hydroxy-6-hydroxymethyldihydropteridine diphosphokinase [K00950; EC 2.7.6.3]

The pathway described above: Biosynthesis of cofactors - Kocuria rosea
KEGG pathway krs01240
Class: Pathway map

[Modules complete in this genome]
  Adenine ribonucleotide biosynthesis, IMP => ADP,ATP (M00049)
  Pyrimidine ribonucleotide biosynthesis, UMP => UDP/UTP,CDP/CTP (M00052)
  C1-unit interconversion, prokaryotes (M00140)
  NAD biosynthesis, aspartate => quinolinate => NAD (M00115)
  Coenzyme A biosynthesis, pantothenate => CoA (M00120)
  Lipoic acid biosynthesis, plants and bacteria, octanoyl-ACP => dihydrolipoyl-E2/H (M00881)
  Pyridoxal phosphate biosynthesis, R5P + glyceraldehyde-3P + glutamine => pyridoxal-P (M00916)
